MGYG000318321.gff (ParkinsonLab/ChickenGIT_modeling): hypotaurine degradation
Organism: an organism or community that the file does not name
25 reactions and 1 gene.

- H2O + NADP + 2,5-Dioxopentanoate ⇌ 2 H+ + NADPH + 2-Oxoglutarate in the cytosol. 2,5-dioxopentanoate:NADP+ 5-oxidoreductase (EC 1.2.1.3, 1.1.1.70), encoded by MGYG000318321_12_8713_6134.
- H2O + NAD + Acetaldehyde → 2 H+ + NADH + Acetate in the cytosol. Acetaldehyde:NAD+ oxidoreductase (EC 1.2.1.3, 1.1.1.70), encoded by MGYG000318321_12_8713_6134.
- 2 H+ + NADH + beta-Alanine ⇌ H2O + NAD + 3-Aminopropanal in the cytosol. 3-aminopropanal:NAD+ oxidoreductase (EC 1.2.1.3, 1.1.1.70), encoded by MGYG000318321_12_8713_6134.
- H2O + NAD + D-Glyceraldehyde → 2 H+ + NADH + Glycerate in the cytosol. D-Glyceraldehyde:NAD+ oxidoreductase (EC 1.2.1.3, 1.1.1.70), encoded by MGYG000318321_12_8713_6134.
- H2O + NADP + 4-Aminobutanal → 2 H+ + NADPH + GABA in the cytosol. 4-Aminobutyraldehyde:NAD+ oxidoreductase (EC 1.2.1.3, 1.1.1.70), encoded by MGYG000318321_12_8713_6134.
- H2O + NAD + 4-Aminobutanal → 2 H+ + NADH + GABA in the cytosol. 4-aminobutanal:NAD+ 1-oxidoreductase (EC 1.2.1.3, 1.1.1.70), encoded by MGYG000318321_12_8713_6134.
- H2O + NAD + Indoleacetaldehyde ⇌ 2 H+ + NADH + Indoleacetate in the cytosol. Indole-3-acetaldehyde:NAD+ oxidoreductase (EC 1.2.1.3, 1.1.1.70), encoded by MGYG000318321_12_8713_6134.
- H2O + NAD + 2-Propyn-1-al ⇌ 2 H+ + NADH + Propynoate in the cytosol. 2-Propyn-1-al:NAD+ oxidoreductase (EC 1.2.1.3, 1.1.1.70), encoded by MGYG000318321_12_8713_6134.
- 2 H2O + NAD + Glucurone → 3 H+ + NADH + D-Glucarate in the cytosol. D-Glucuronolactone:NAD+ oxidoreductase (EC 1.2.1.3, 1.1.1.70), encoded by MGYG000318321_12_8713_6134.
- H2O + NAD + 4-Trimethylammoniobutanal ⇌ 2 H+ + NADH + gamma-butyrobetaine in the cytosol. 4-Trimethylammoniobutanal:NAD+ 1-oxidoreductase (EC 1.2.1.3, 1.1.1.70), encoded by MGYG000318321_12_8713_6134.
- H2O + NAD + Protocatechuatealdehyde ⇌ 2 H+ + NADH + Homoprotocatechuate in the cytosol. 3,4-Dihydroxyphenylacetaldehyde:NAD+ oxidoreductase (EC 1.2.1.3, 1.1.1.70), encoded by MGYG000318321_12_8713_6134.
- H2O + NAD + 3-Oxo-2-methylpropanoate ⇌ 2 H+ + NADH + Methylmalonate in the cytosol. (S)-Methylmalonate semialdehyde:NAD+ oxidoreductase (EC 1.2.1.3, 1.1.1.70), encoded by MGYG000318321_12_8713_6134.
- H2O + NAD + Imidazole acetaldehyde ⇌ 2 H+ + NADH + 4-Imidazoleacetate in the cytosol. Imidazole acetaldehyde:NAD+ oxidoreductase (EC 1.2.1.3, 1.1.1.70), encoded by MGYG000318321_12_8713_6134.
- H2O + NAD + 3alpha,7alpha-Dihydroxy-5beta-cholestan-26-al ⇌ 2 H+ + NADH + 3alpha,7alpha-Dihydroxy-5beta-cholestanate in the cytosol. 3alpha,7alpha-Dihydroxy-5beta-cholestan-26-al:NAD+ oxidoreductase (EC 1.2.1.3, 1.1.1.70), encoded by MGYG000318321_12_8713_6134.
- H2O + NAD + 3,4-Dihydroxymandelaldehyde ⇌ 2 H+ + NADH + Dihydroxymandelic acid in the cytosol. 3,4-Dihydroxymandelaldehyde:NAD+ oxidoreductase (EC 1.2.1.3, 1.1.1.70), encoded by MGYG000318321_12_8713_6134.
- H2O + NAD + 3-Methoxy-4-hydroxyphenylglycolaldehyde ⇌ 2 H+ + NADH + Vanillylmandelic acid in the cytosol. 3-Methoxy-4-hydroxyphenylglycolaldehyde:NAD+ oxidoreductase (EC 1.2.1.3, 1.1.1.70), encoded by MGYG000318321_12_8713_6134.
- H2O + NAD + 5-Hydroxyindoleacetaldehyde ⇌ 2 H+ + NADH + 5-Hydroxyindoleacetate in the cytosol. 5-Hydroxyindoleacetaldehyde:NAD+ oxidoreductase (EC 1.2.1.3, 1.1.1.70), encoded by MGYG000318321_12_8713_6134.
- H2O + NAD + N4-Acetylaminobutanal ⇌ 2 H+ + NADH + 4-Acetamidobutanoate in the cytosol. N4-Acetylaminobutanal:NAD+ oxidoreductase (EC 1.2.1.3, 1.1.1.70), encoded by MGYG000318321_12_8713_6134.
- H2O + NAD + 2-Chloroethanal ⇌ 2 H+ + NADH + Chloroacetic acid in the cytosol. Chloroacetaldehyde:NAD+ oxidoreductase (EC 1.2.1.3, 1.1.1.70), encoded by MGYG000318321_12_8713_6134.
- H2O + NAD + Perillaldehyde ⇌ 2 H+ + NADH + Perillic acid in the cytosol. Aldehyde:NAD+ oxidoreductase (EC 1.2.1.3, 1.1.1.70), encoded by MGYG000318321_12_8713_6134.
- H2O + NAD + octanal ⇌ 2 H+ + NADH + octanoate in the cytosol. 1-octanal dehydrogenase (NAD+) (EC 1.2.1.3, 1.1.1.70), encoded by MGYG000318321_12_8713_6134.
- H2O + NAD + 1-Octanal ⇌ 2 H+ + NADH + octanoate in the cytosol. fatty aldehyde dehydrogenase (EC 1.2.1.3, 1.1.1.70), encoded by MGYG000318321_12_8713_6134.
- H2O + NADP + Acetaldehyde → 2 H+ + NADPH + Acetate in the cytosol. aldehyde dehydrogenase, putative / antiquitin, putative (EC 1.2.1.3, 1.1.1.70), encoded by MGYG000318321_12_8713_6134.
- H2O + NAD + 3-Butyn-1-al ⇌ 2 H+ + NADH + 3-Butynoate in the cytosol. 3-Butyn-1-al:NAD+ oxidoreductase (EC 1.2.1.3, 1.1.1.70), encoded by MGYG000318321_12_8713_6134.
- H2O + NAD + 2-Oxopropanal → Pyruvate + 2 H+ + NADH in the cytosol. ALDEHYDE DEHYDROGENASE (EC 1.2.1.3, 1.1.1.70), encoded by MGYG000318321_12_8713_6134.